One subsystem of Stanieria-Cyanosphaera (paromita98/RECONSTRUCTION-OF-GENOME-SCALE-METABOLIC-MODEL), a genome-scale metabolic model of Stanieria cyanosphaera: 96 reactions and 9 genes.

1. Butanoate:CoA ligase (AMP-forming), EC 6.2.1.3
   ATP + CoA + Butyrate -> PPi + H+ + AMP + Butyryl-CoA  (cytosol)

2. Palmitate:CoA ligase (AMP-forming), EC 6.2.1.3
   ATP + CoA + Palmitate -> PPi + H+ + AMP + Palmitoyl-CoA  (cytosol)

3. FACOAL140(ISO), EC 6.2.1.3
   ATP + CoA + fa1 -> PPi + AMP + fa1coa  (cytosol)

4. FACOAL150(anteiso), EC 6.2.1.3
   ATP + CoA + fa4 -> PPi + AMP + fa4coa  (cytosol)

5. FACOAL150(ISO), EC 6.2.1.3
   ATP + CoA + fa3 -> PPi + AMP + fa3coa  (cytosol)

6. FACOAL160(ISO), EC 6.2.1.3
   ATP + CoA + fa6 -> PPi + AMP + fa6coa  (cytosol)

7. FACOAL170(anteiso), EC 6.2.1.3
   ATP + CoA + fa12 -> PPi + AMP + fa12coa  (cytosol)

8. FACOAL170(ISO), EC 6.2.1.3
   ATP + CoA + fa11 -> PPi + AMP + fa11coa  (cytosol)

9. Dodecanoyl-[acyl-carrier protein]:malonyl-CoA C-acyltransferase(decarboxylating, oxoacyl- and enoyl-reducing), EC 2.3.1.86
   H+ + NADH + (2E)-Dodecenoyl-[acp] -> NAD + Dodecanoyl-ACP  (cytosol)
   Genes: NC_019748_1_245773_247245 or NC_019748_1_2806645_2807409

10. dodecanoyl-[acyl-carrier-protein]:malonyl-[acyl-carrier-protein] C-acyltransferase (decarboxylating), EC 2.3.1.179, 2.3.1.41
   H+ + Dodecanoyl-ACP + Malonyl-acyl-carrierprotein- -> CO2 + 3-oxotetradecanoyl-acp + ACP  (cytosol)
   Genes: NC_019748_1_1023802_1025031 or NC_019748_1_1466437_1467402 or NC_019748_1_245773_247245

11. (3R)-3-Hydroxytetradecanoyl-[acyl-carrier-protein]:NADP+ oxidoreductase, EC 2.3.1.86
   NADP + HMA <-> H+ + NADPH + 3-oxotetradecanoyl-acp  (cytosol)
   Genes: NC_019748_1_245773_247245 or NC_019748_1_2458423_2459154

12. Dodecanoyl-[acyl-carrier-protein] hydrolase, EC 3.1.2.21
   H2O + Dodecanoyl-ACP -> H+ + ACP + ddca  (cytosol)
   Genes: NC_019748_1_3321211_3323508 or NC_019748_1_4736581_4734368 or NC_019765_1_283490_285493 or NC_019765_1_302594_305059

13. acyl-coenzyme A ligase, EC 6.2.1.3
   ATP + CoA + ddca -> PPi + H+ + AMP + Lauroyl-CoA  (cytosol)

14. (3R)-3-Hydroxybutanoyl-[acyl-carrier-protein] hydro-lyase, EC 4.2.1.59, 4.2.1.58, 4.2.1.60, 4.2.1.61
   (R)-3-Hydroxybutanoyl-[acyl-carrier protein] -> H2O + But-2-enoyl-[acyl-carrier protein]  (cytosol)

15. Butyryl-[acyl-carrier protein]:malonyl-CoA C-acyltransferase(decarboxylating, oxoacyl- and enoyl-reducing), EC 2.3.1.86
   H+ + NADH + But-2-enoyl-[acyl-carrier protein] -> NAD + Butyryl-ACP  (cytosol)
   Genes: NC_019748_1_245773_247245 or NC_019748_1_2806645_2807409

16. butyryl-[acyl-carrier protein]:malonyl-[acyl-carrier-protein] C-acyltransferase (decarboxylating), EC 2.3.1.179, 2.3.1.41
   H+ + Butyryl-ACP + Malonyl-acyl-carrierprotein- -> CO2 + 3-Oxohexanoyl-[acp] + ACP  (cytosol)
   Genes: NC_019748_1_1023802_1025031 or NC_019748_1_1466437_1467402 or NC_019748_1_245773_247245

17. (3R)-3-Hydroxyhexanoyl-[acyl-carrier-protein]:NADP+ oxidoreductase, EC 2.3.1.86
   NADP + D-3-Hydroxyhexanoyl-[acp] <-> H+ + NADPH + 3-Oxohexanoyl-[acp]  (cytosol)
   Genes: NC_019748_1_245773_247245 or NC_019748_1_2458423_2459154

18. 3-hydroxyacyl-[acyl-carrier-protein] dehydratase (n-C4:0), EC 4.2.1.59, 4.2.1.58, 4.2.1.60, 4.2.1.61
   (R)-3-Hydroxyacyl-[acyl-carrier protein] <-> H2O + But-2-enoyl-[acyl-carrier protein]  (cytosol)

19. (3R)-3-Hydroxybutanoyl-[acyl-carrier-protein] hydro-lyase, EC 2.3.1.86
   D-3-Hydroxyhexanoyl-[acp] <-> H2O + (2E)-Hexenoyl-[acp]  (cytosol)
   Genes: NC_019748_1_245773_247245

20. Hexanoyl-[acyl-carrier protein]:malonyl-CoA C-acyltransferase(decarboxylating, oxoacyl- and enoyl-reducing), EC 2.3.1.86
   H+ + NADH + (2E)-Hexenoyl-[acp] -> NAD + Hexanoyl-ACP  (cytosol)
   Genes: NC_019748_1_245773_247245 or NC_019748_1_2806645_2807409

21. hexanoyl-[acyl-carrier protein]:malonyl-[acyl-carrier-protein] C-acyltransferase (decarboxylating), EC 2.3.1.179, 2.3.1.41
   H+ + Hexanoyl-ACP + Malonyl-acyl-carrierprotein- -> CO2 + 3-oxooctanoyl-acp + ACP  (cytosol)
   Genes: NC_019748_1_1023802_1025031 or NC_019748_1_1466437_1467402 or NC_019748_1_245773_247245

22. (3R)-3-Hydroxyoctanoyl-[acyl-carrier-protein]:NADP+ oxidoreductase, EC 2.3.1.86
   NADP + (R)-3-Hydroxyoctanoyl-[acyl-carrier protein] <-> H+ + NADPH + 3-oxooctanoyl-acp  (cytosol)
   Genes: NC_019748_1_245773_247245 or NC_019748_1_2458423_2459154

23. (3R)-3-Hydroxypalmitoyl-[acyl-carrier-protein] hydro-lyase, EC 2.3.1.86
   R-3-hydroxypalmitoyl-acyl-carrierprotein- <-> H2O + (2E)-Hexadecenoyl-[acp]  (cytosol)
   Genes: NC_019748_1_245773_247245

24. Hexadecanoyl-[acyl-carrier protein]:malonyl-CoA C-acyltransferase(decarboxylating, oxoacyl- and enoyl-reducing), EC 2.3.1.86
   H+ + NADH + (2E)-Hexadecenoyl-[acp] -> NAD + hexadecanoyl-acp  (cytosol)
   Genes: NC_019748_1_245773_247245 or NC_019748_1_2806645_2807409

25. trans hexadecenoyl-[acp] reductase, EC 1.3.1.9
   H+ + NADH + (2E)-Hexadecenoyl-[acp] -> NAD + Palmitoyl-ACP  (cytosol)
   Genes: NC_019748_1_2806645_2807409

26. 3-oxoacyl-[acyl-carrier-protein] synthase (n-C18:0), EC 2.3.1.179, 2.3.1.41
   H+ + Malonyl-acyl-carrierprotein- + Palmitoyl-ACP -> CO2 + ACP + 3-Oxooctadecanoyl-[acyl-carrier protein]  (cytosol)
   Genes: NC_019748_1_1023802_1025031

27. 3-oxoacyl-[acyl-carrier-protein] reductase (n-C18:0), EC 1.1.1.100
   H+ + NADPH + 3-Oxooctadecanoyl-[acyl-carrier protein] <-> NADP + R-3-Hydroxyoctadecanoyl-acyl-carrierprotein-  (cytosol)
   Genes: NC_019748_1_2458423_2459154

28. 3-hydroxyacyl-[acyl-carrier-protein] dehydratase (n-C18:0), EC 4.2.1.59, 4.2.1.58, 4.2.1.60, 4.2.1.61
   R-3-Hydroxyoctadecanoyl-acyl-carrierprotein- -> H2O + trans-octadec-2-enoyl-[acyl-carrier protein]  (cytosol)

29. (3R)-3-Hydroxybutanoyl-[acyl-carrier-protein] hydro-lyase, EC 2.3.1.86
   (R)-3-Hydroxyoctanoyl-[acyl-carrier protein] -> H2O + (2E)-Octenoyl-[acp]  (cytosol)
   Genes: NC_019748_1_245773_247245

30. Octanoyl-[acyl-carrier protein]:malonyl-CoA C-acyltransferase(decarboxylating, oxoacyl- and enoyl-reducing), EC 2.3.1.86
   H+ + NADH + (2E)-Octenoyl-[acp] -> NAD + Octanoyl-ACP  (cytosol)
   Genes: NC_019748_1_245773_247245 or NC_019748_1_2806645_2807409

31. Octanoyl-[acyl-carrier protein]:malonyl-[acyl-carrier-protein] C-acyltransferase (decarboxylating), EC 2.3.1.179, 2.3.1.41
   H+ + Octanoyl-ACP + Malonyl-acyl-carrierprotein- -> CO2 + 3-oxodecanoyl-acp + ACP  (cytosol)
   Genes: NC_019748_1_1023802_1025031 or NC_019748_1_1466437_1467402 or NC_019748_1_245773_247245

32. (3R)-3-Hydroxydecanoyl-[acyl-carrier-protein]:NADP+ oxidoreductase, EC 2.3.1.86
   H+ + NADPH + 3-oxodecanoyl-acp -> NADP + (R)-3-Hydroxydecanoyl-[acyl-carrier protein]  (cytosol)
   Genes: NC_019748_1_245773_247245 or NC_019748_1_2458423_2459154

33. (3R)-3-Hydroxybutanoyl-[acyl-carrier-protein] hydro-lyase, EC 2.3.1.86
   (R)-3-Hydroxydecanoyl-[acyl-carrier protein] <-> H2O + (2E)-Decenoyl-[acp]  (cytosol)
   Genes: NC_019748_1_245773_247245

34. Decanoyl-[acyl-carrier protein]:malonyl-CoA C-acyltransferase(decarboxylating, oxoacyl- and enoyl-reducing), EC 2.3.1.86
   H+ + NADH + (2E)-Decenoyl-[acp] -> NAD + Decanoyl-ACP  (cytosol)
   Genes: NC_019748_1_245773_247245 or NC_019748_1_2806645_2807409

35. Decanoyl-[acyl-carrier protein]:malonyl-[acyl-carrier-protein] C-acyltransferase (decarboxylating), EC 2.3.1.179, 2.3.1.41
   H+ + Decanoyl-ACP + Malonyl-acyl-carrierprotein- -> CO2 + 3-oxododecanoyl-acp + ACP  (cytosol)
   Genes: NC_019748_1_1023802_1025031 or NC_019748_1_1466437_1467402 or NC_019748_1_245773_247245

36. (3R)-3-Hydroxydodecanoyl-[acyl-carrier-protein]:NADP+ oxidoreductase, EC 2.3.1.86
   NADP + D-3-Hydroxydodecanoyl-[acp] <-> H+ + NADPH + 3-oxododecanoyl-acp  (cytosol)
   Genes: NC_019748_1_245773_247245 or NC_019748_1_2458423_2459154

37. fatty-acyl-ACP hydrolase, EC 3.1.2.14
   H2O + Decanoyl-ACP -> H+ + ACP + Decanoate  (cytosol)

38. fatty-acid--CoA ligase (decanoate), peroxisomal, EC 6.2.1.3
   ATP + CoA + Decanoate -> PPi + H+ + AMP + Decanoyl-CoA  (cytosol)

39. fatty-acyl-ACP hydrolase, EC 3.1.2.14
   H2O + Octanoyl-ACP -> H+ + ACP + octanoate  (cytosol)

40. octanoyl-CoA ligase, EC 6.2.1.3
   ATP + CoA + octanoate -> PPi + H+ + AMP + Octanoyl-CoA  (cytosol)

41. (3R)-3-Hydroxypalmitoyl-[acyl-carrier-protein] hydro-lyase, EC 2.3.1.86
   HMA <-> H2O + (2E)-Tetradecenoyl-[acp]  (cytosol)
   Genes: NC_019748_1_245773_247245

42. Tetradecanoyl-[acyl-carrier protein]:malonyl-CoA C-acyltransferase(decarboxylating, oxoacyl- and enoyl-reducing), EC 2.3.1.86
   H+ + NADH + (2E)-Tetradecenoyl-[acp] -> NAD + Myristoyl-ACP  (cytosol)
   Genes: NC_019748_1_245773_247245 or NC_019748_1_2806645_2807409

43. Tetradecanoyl-[acyl-carrier protein]:malonyl-[acyl-carrier-protein] C-acyltransferase (decarboxylating), EC 2.3.1.179, 2.3.1.41
   H+ + Myristoyl-ACP + Malonyl-acyl-carrierprotein- -> CO2 + 3-oxohexadecanoyl-acp + ACP  (cytosol)
   Genes: NC_019748_1_1023802_1025031 or NC_019748_1_1466437_1467402 or NC_019748_1_245773_247245

44. (3R)-3-Hydroxypalmitoyl-[acyl-carrier-protein]:NADP+ oxidoreductase, EC 2.3.1.86
   NADP + R-3-hydroxypalmitoyl-acyl-carrierprotein- <-> H+ + NADPH + 3-oxohexadecanoyl-acp  (cytosol)
   Genes: NC_019748_1_245773_247245 or NC_019748_1_2458423_2459154

45. fatty-acyl-ACP hydrolase, EC 3.1.2.14
   H2O + Myristoyl-ACP -> H+ + ACP + Myristic acid  (cytosol)

46. acyl-coenzyme A ligase, EC 6.2.1.3
   ATP + CoA + Myristic acid -> PPi + H+ + AMP + Myristoyl-CoA  (cytosol)

47. (3R)-3-Hydroxybutanoyl-[acyl-carrier protein]:NADP+ oxidoreductase, EC 2.3.1.86
   NADP + (R)-3-Hydroxybutanoyl-[acyl-carrier protein] <-> H+ + NADPH + Acetoacetyl-ACP  (cytosol)
   Genes: NC_019748_1_245773_247245 or NC_019748_1_2458423_2459154

48. acyl-[acyl-carrier-protein]:NAD+ oxidoreductase, EC 1.3.1.9
   H+ + NADH + trans-2,3-Dehydroacyl-[acyl-carrier protein] -> NAD + Acyl-[acyl-carrier protein]  (cytosol)
   Genes: NC_019748_1_2806645_2807409

49. (3R)-3-Hydroxypalmitoyl-[acyl-carrier protein] hydro-lyase, EC 4.2.1.59, 4.2.1.58, 4.2.1.60, 4.2.1.61
   R-3-hydroxypalmitoyl-acyl-carrierprotein- <-> H2O + 2-Hexadecenoyl-[acyl-carrier protein]  (cytosol)

50. rxn07579, EC 1.3.1.9
   H+ + NADH + (2E)-Octadecenoyl-[acp] -> NAD + Stearoyl-[acyl-carrier protein]  (cytosol)
   Genes: NC_019748_1_2806645_2807409

51. RXN-9548, EC 3.1.2.14
   H2O + Stearoyl-[acyl-carrier protein] -> H+ + ACP + ocdca  (cytosol)

52. acyl-coenzyme A ligase, EC 6.2.1.3
   ATP + CoA + ocdca -> PPi + H+ + AMP + strcoa  (cytosol)

53. 3-oxoacyl-[acyl-carrier-protein] synthase (n-C12:1), EC 2.3.1.179, 2.3.1.41
   H+ + Malonyl-acyl-carrierprotein- + cis-dec-3-enoyl-[acyl-carrier protein] -> CO2 + ACP + 3-oxo-cis-dodec-5-enoyl-[acyl-carrier protein]  (cytosol)
   Genes: NC_019748_1_1023802_1025031

54. 3-oxoacyl-[acyl-carrier-protein] reductase (n-C12:1), EC 1.1.1.100
   H+ + NADPH + 3-oxo-cis-dodec-5-enoyl-[acyl-carrier protein] <-> NADP + (R)-3-hydroxy-cis-dodec-5-enoyl-[acyl-carrier protein]  (cytosol)
   Genes: NC_019748_1_2458423_2459154

55. 3-hydroxyacyl-[acyl-carrier-protein] dehydratase (n-C12:1), EC 4.2.1.59, 4.2.1.58, 4.2.1.60, 4.2.1.61
   (R)-3-hydroxy-cis-dodec-5-enoyl-[acyl-carrier protein] -> H2O + trans-3-cis-5-dodecenoyl-[acyl-carrier protein]  (cytosol)

56. enoyl-[acyl-carrier-protein] reductase (NADH) (n-C12:1), EC 1.3.1.9
   H+ + NADH + trans-3-cis-5-dodecenoyl-[acyl-carrier protein] <-> NAD + cis-dodec-5-enoyl-[acyl-carrier protein]  (cytosol)
   Genes: NC_019748_1_2806645_2807409

57. 3-oxoacyl-[acyl-carrier-protein] synthase (n-C14:1), EC 2.3.1.179, 2.3.1.41
   H+ + Malonyl-acyl-carrierprotein- + cis-dodec-5-enoyl-[acyl-carrier protein] -> CO2 + ACP + 3-oxo-cis-myristol-7-eoyl-[acyl-carrier protein]  (cytosol)
   Genes: NC_019748_1_1023802_1025031

58. 3-oxoacyl-[acyl-carrier-protein] reductase (n-C14:1), EC 1.1.1.100
   H+ + NADPH + 3-oxo-cis-myristol-7-eoyl-[acyl-carrier protein] <-> NADP + (R)-3-hydroxy-cis-myristol-7-eoyl-[acyl-carrier protein]  (cytosol)
   Genes: NC_019748_1_2458423_2459154

59. 3-hydroxyacyl-[acyl-carrier-protein] dehydratase (n-C14:1), EC 4.2.1.59, 4.2.1.58, 4.2.1.60, 4.2.1.61
   (R)-3-hydroxy-cis-myristol-7-eoyl-[acyl-carrier protein] -> H2O + trans-3-cis-7-myristoleoyl-[acyl-carrier protein]  (cytosol)

60. enoyl-[acyl-carrier-protein] reductase (NADH) (n-C14:1), EC 1.3.1.9
   H+ + NADH + trans-3-cis-7-myristoleoyl-[acyl-carrier protein] <-> NAD + Tetradecenoyl-ACP  (cytosol)
   Genes: NC_019748_1_2806645_2807409

61. 3-oxoacyl-[acyl-carrier-protein] synthase (n-C16:1), EC 2.3.1.179, 2.3.1.41
   H+ + Malonyl-acyl-carrierprotein- + Tetradecenoyl-ACP -> CO2 + ACP + 3-oxo-cis-palm-9-eoyl-[acyl-carrier protein]  (cytosol)
   Genes: NC_019748_1_1023802_1025031

62. 3-oxoacyl-[acyl-carrier-protein] reductase (n-C16:1), EC 1.1.1.100
   H+ + NADPH + 3-oxo-cis-palm-9-eoyl-[acyl-carrier protein] <-> NADP + (R)-3-hydroxy-cis-palm-9-eoyl-[acyl-carrier protein]  (cytosol)
   Genes: NC_019748_1_2458423_2459154

63. 3-hydroxyacyl-[acyl-carrier-protein] dehydratase (n-C16:1), EC 4.2.1.59, 4.2.1.58, 4.2.1.60, 4.2.1.61
   (R)-3-hydroxy-cis-palm-9-eoyl-[acyl-carrier protein] -> H2O + trans-3-cis-9-palmitoleoyl-[acyl-carrier protein]  (cytosol)

64. enoyl-[acyl-carrier-protein] reductase (NADH) (n-C16:1), EC 1.3.1.9
   H+ + NADH + trans-3-cis-9-palmitoleoyl-[acyl-carrier protein] <-> NAD + Hexadecenoyl-ACP  (cytosol)
   Genes: NC_019748_1_2806645_2807409

65. 3-oxoacyl-[acyl-carrier-protein] synthase (n-C18:1), EC 2.3.1.179, 2.3.1.41
   H+ + Malonyl-acyl-carrierprotein- + Hexadecenoyl-ACP -> CO2 + ACP + 3-oxo-cis-vacc-11-enoyl-[acyl-carrier protein]  (cytosol)
   Genes: NC_019748_1_1023802_1025031

66. 3-oxoacyl-[acyl-carrier-protein] reductase (n-C18:1), EC 1.1.1.100
   H+ + NADPH + 3-oxo-cis-vacc-11-enoyl-[acyl-carrier protein] <-> NADP + (R)-3-hydroxy-cis-vacc-11-enoyl-[acyl-carrier protein]  (cytosol)
   Genes: NC_019748_1_2458423_2459154

67. 3-hydroxyacyl-[acyl-carrier-protein] dehydratase (n-C18:1), EC 4.2.1.59, 4.2.1.58, 4.2.1.60, 4.2.1.61
   (R)-3-hydroxy-cis-vacc-11-enoyl-[acyl-carrier protein] -> H2O + trans-3-cis-11-vacceoyl-[acyl-carrier protein]  (cytosol)

68. enoyl-[acyl-carrier-protein] reductase (NADH) (n-C18:1), EC 1.3.1.9
   H+ + NADH + trans-3-cis-11-vacceoyl-[acyl-carrier protein] <-> NAD + Octadecenoyl-ACP  (cytosol)
   Genes: NC_019748_1_2806645_2807409

69. fatty-acid-CoA ligase (decanoate transport via vectoral Co-A coupling), EC 6.2.1.3
   ATP [cytosol] + CoA [cytosol] + H+ [extracellular space] + Decanoate [extracellular space] -> PPi [cytosol] + 2 H+ [cytosol] + AMP [cytosol] + Decanoyl-CoA [cytosol]

70. fatty-acid-CoA ligase (dodecanoate transport via vectoral Co-A coupling), EC 6.2.1.3
   ATP [cytosol] + CoA [cytosol] + H+ [extracellular space] + ddca [extracellular space] -> PPi [cytosol] + 2 H+ [cytosol] + AMP [cytosol] + Lauroyl-CoA [cytosol]

71. fatty-acid-CoA ligase (tetradecanoate transport via vectoral Co-A coupling), EC 6.2.1.3
   ATP [cytosol] + CoA [cytosol] + H+ [extracellular space] + Myristic acid [extracellular space] -> PPi [cytosol] + 2 H+ [cytosol] + AMP [cytosol] + Myristoyl-CoA [cytosol]

72. fatty-acid-CoA ligase (tetradecenoate transport via vectoral Co-A coupling), EC 6.2.1.3
   ATP [cytosol] + CoA [cytosol] + H+ [extracellular space] + tetradecenoate [extracellular space] -> PPi [cytosol] + H+ [cytosol] + AMP [cytosol] + Tetradecenoyl-CoA [cytosol]

73. fatty-acid-CoA ligase (hexadecanoate transport via vectoral Co-A coupling), EC 6.2.1.3
   ATP [cytosol] + CoA [cytosol] + H+ [extracellular space] + Palmitate [extracellular space] -> PPi [cytosol] + 2 H+ [cytosol] + AMP [cytosol] + Palmitoyl-CoA [cytosol]

74. fatty-acid-CoA ligase (hexadecenoate transport via vectoral Co-A coupling), EC 6.2.1.3
   ATP [cytosol] + CoA [cytosol] + H+ [extracellular space] + hexadecenoate [extracellular space] -> PPi [cytosol] + H+ [cytosol] + AMP [cytosol] + Hexadecenoyl-CoA [cytosol]

75. fatty-acid-CoA ligase (octadecanoate transport via vectoral Co-A coupling), EC 6.2.1.3
   ATP [cytosol] + CoA [cytosol] + H+ [extracellular space] + ocdca [extracellular space] -> PPi [cytosol] + 2 H+ [cytosol] + AMP [cytosol] + strcoa [cytosol]

76. fatty-acid-CoA ligase (octadecenoate transport via vectoral Co-A coupling), EC 6.2.1.3
   ATP [cytosol] + CoA [cytosol] + H+ [extracellular space] + octadecenoate [extracellular space] -> PPi [cytosol] + H+ [cytosol] + AMP [cytosol] + Octadecenoyl-CoA [cytosol]

77. fatty-acid-CoA ligase (hexanoate transport via vectoral Co-A coupling), EC 6.2.1.3
   ATP [cytosol] + CoA [cytosol] + H+ [extracellular space] + Hexanoate [extracellular space] -> PPi [cytosol] + 2 H+ [cytosol] + AMP [cytosol] + Hexanoyl-CoA [cytosol]

78. fatty-acid-CoA ligase (octanoate transport via vectoral Co-A coupling), EC 6.2.1.3
   ATP [cytosol] + CoA [cytosol] + H+ [extracellular space] + octanoate [extracellular space] -> PPi [cytosol] + 2 H+ [cytosol] + AMP [cytosol] + Octanoyl-CoA [cytosol]

79. fatty-acid--CoA ligase (octadecynoate), EC 6.2.1.3
   ATP + CoA + octadecynoate -> PPi + AMP + Octadecynoyl-CoA  (cytosol)

80. fatty-acyl-ACP hydrolase, EC 3.1.2.14
   H2O + Octadecanoyl-ACP -> H+ + ACP + ocdca  (cytosol)

81. fatty-acid--CoA ligase (Iso-C16:1), EC 6.2.1.3
   ATP + CoA + Fatty acid (Iso-C16:1) <-> PPi + H+ + AMP + Iso-C16:1 CoA  (cytosol)

82. fatty-acid--CoA ligase (anteiso-C17:1), EC 6.2.1.3
   ATP + CoA + Fatty acid (Anteiso-C17:1) <-> PPi + H+ + AMP + Anteiso-C17:1 CoA  (cytosol)

83. fatty-acid--CoA ligase (Iso-C17:1), EC 6.2.1.3
   ATP + CoA + Fatty acid (Iso-C17:1) <-> PPi + H+ + AMP + Iso-C17:1 CoA  (cytosol)

84. fatty-acid--CoA ligase (Iso-C14:0), EC 6.2.1.3
   ATP + CoA + fa1 -> PPi + AMP + Iso-C14:0 CoA  (cytosol)

85. fatty-acid--CoA ligase (anteiso-C15:0), EC 6.2.1.3
   ATP + CoA + fa4 -> PPi + AMP + Anteiso-C15:0 CoA  (cytosol)

86. fatty-acid--CoA ligase (Iso-C15:0), EC 6.2.1.3
   ATP + CoA + fa3 -> PPi + AMP + Iso-C15:0 CoA  (cytosol)

87. fatty-acid--CoA ligase (Iso-C16:0), EC 6.2.1.3
   ATP + CoA + fa6 -> PPi + AMP + Iso-C16:0 CoA  (cytosol)

88. fatty-acid--CoA ligase (Iso-C17:0), EC 6.2.1.3
   ATP + CoA + fa11 -> PPi + AMP + Iso-C17:0 CoA  (cytosol)

89. acyl coa transferase (c18:1(c9)), EC 6.2.1.3
   ATP + CoA + Oleate -> PPi + H+ + AMP + cis-octadec-9-enoyl-coa  (cytosol)

90. b-ketoacyl synthetase (Iso-C14:0), EC 2.3.1.179, 2.3.1.41
   12 H+ + 8 NADPH + 4 Malonyl-acyl-carrierprotein- + Iso-C6:0 ACP -> 4 H2O + 4 CO2 + 8 NADP + 4 ACP + Iso-C14:0 ACP  (cytosol)
   Genes: NC_019748_1_1023802_1025031

91. b-ketoacyl synthetase (Iso-C15:0), EC 2.3.1.179, 2.3.1.41
   12 H+ + 8 NADPH + 4 Malonyl-acyl-carrierprotein- + Iso-C7:0 ACP -> 4 H2O + 4 CO2 + 8 NADP + 4 ACP + iso-C15:0 ACP  (cytosol)
   Genes: NC_019748_1_1023802_1025031

92. b-ketoacyl synthetase (C15:0), EC 2.3.1.179, 2.3.1.41
   15 H+ + 10 NADPH + 5 Malonyl-acyl-carrierprotein- + Fatty Acid (n-C5:0 ACP) -> 5 H2O + 5 CO2 + 10 NADP + 5 ACP + pentadecanoyl-ACP (n-C15:0ACP)  (cytosol)
   Genes: NC_019748_1_1023802_1025031

93. b-ketoacyl synthetase (Iso-C16:0), EC 2.3.1.179, 2.3.1.41
   15 H+ + 10 NADPH + 5 Malonyl-acyl-carrierprotein- + Iso-C6:0 ACP -> 5 H2O + 5 CO2 + 10 NADP + 5 ACP + Iso-C16:0 ACP  (cytosol)
   Genes: NC_019748_1_1023802_1025031

94. b-ketoacyl synthetase (C17:0), EC 2.3.1.179, 2.3.1.41
   18 H+ + 12 NADPH + 6 Malonyl-acyl-carrierprotein- + Fatty Acid (n-C5:0 ACP) -> 6 H2O + 6 CO2 + 12 NADP + 6 ACP + heptadecanoyl-ACP (n-C17:0ACP)  (cytosol)
   Genes: NC_019748_1_1023802_1025031

95. MALONYL-ACPDECARBOX-RXN, EC 2.3.1.179, 2.3.1.41
   H+ + Malonyl-acyl-carrierprotein- -> CO2 + Acetyl-ACP  (cytosol)
   Genes: NC_019748_1_1023802_1025031

96. Acyl-[acyl-carrier-protein]:malonyl-[acyl-carrier-protein] C-acyltransferase (decarboxylating), EC 2.3.1.179, 2.3.1.41
   H+ + Malonyl-acyl-carrierprotein- + Acetyl-ACP -> CO2 + Acetoacetyl-ACP + ACP  (cytosol)
   Genes: NC_019748_1_1023802_1025031 or NC_019748_1_1466437_1467402 or NC_019748_1_245773_247245

Genes: NC_019748_1_245773_247245, NC_019748_1_2806645_2807409, NC_019748_1_2458423_2459154, NC_019748_1_1023802_1025031, NC_019748_1_1466437_1467402, NC_019748_1_3321211_3323508, NC_019748_1_4736581_4734368, NC_019765_1_283490_285493, NC_019765_1_302594_305059

Subsystem: stearate biosynthesis II (bacteria and plants)